One subsystem of filtered-Reactions.tbl (DriesClose/Validation-PaRMMoSaHN), a genome-scale metabolic model of an organism or community that the file does not name: 36 reactions and 18 genes.

1. ATP:D-glucose 6-phosphotransferase, EC 2.7.1.1, 2.7.1.2
   D-Glucose + ATP → H+ + ADP + D-glucose-6-phosphate  (cytosol)
   Genes: MAHDIM_11645

2. D-glucose-6-phosphate aldose-ketose-isomerase, EC 5.3.1.9
   D-glucose-6-phosphate ⇌ D-fructose-6-phosphate  (cytosol)
   Genes: MAHDIM_12300

3. D-Fructose 6-phosphate:D-glyceraldehyde-3-phosphate glycolaldehyde transferase, EC 2.2.1.1
   D-fructose-6-phosphate + Glyceraldehyde3-phosphate ⇌ D-Xylulose5-phosphate + D-Erythrose4-phosphate  (cytosol)
   Genes: MAHDIM_09155

4. D-Ribulose-5-phosphate 3-epimerase, EC 5.1.3.1
   D-Ribulose5-phosphate ⇌ D-Xylulose5-phosphate  (cytosol)
   Genes: MAHDIM_11200

5. D-Xylulose 5-phosphate D-glyceraldehyde-3-phosphate-lyase (adding phosphate; acetyl-phosphate-forming), EC 4.1.2.9
   Phosphate + D-Xylulose5-phosphate → H2O + Acetylphosphate + Glyceraldehyde3-phosphate  (cytosol)
   Genes: MAHDIM_08150

6. D-Glyceraldehyde-3-phosphate:NAD+ oxidoreductase(phosphorylating), EC 1.2.1.12
   Phosphate + NAD + Glyceraldehyde3-phosphate ⇌ H+ + NADH + 1,3-Bisphospho-D-glycerate  (cytosol)
   Genes: MAHDIM_03160 or MAHDIM_12715

7. ATP:3-phospho-D-glycerate 1-phosphotransferase, EC 2.7.2.3
   ATP + 3-Phosphoglycerate ⇌ ADP + 1,3-Bisphospho-D-glycerate  (cytosol)
   Genes: MAHDIM_01840

8. Sedoheptulose-7-phosphate:D-glyceraldehyde-3-phosphate glycolaldehyde transferase, EC 2.2.1.1
   Glyceraldehyde3-phosphate + Sedoheptulose7-phosphate ⇌ ribose-5-phosphate + D-Xylulose5-phosphate  (cytosol)
   Genes: MAHDIM_09155

9. D-ribose-5-phosphate aldose-ketose-isomerase, EC 5.3.1.6
   ribose-5-phosphate ⇌ D-Ribulose5-phosphate  (cytosol)
   Genes: MAHDIM_12650

10. D-ribose-5-phosphate aldose-ketose-isomerase, EC 5.3.1.6
   alpha-D-Ribose 5-phosphate ⇌ D-Ribulose5-phosphate  (cytosol)
   Genes: MAHDIM_12650

11. sedoheptulose-7-phosphate:D-glyceraldehyde-3-phosphate glycolaldehydetransferase, EC 2.2.1.1
   ribose-5-phosphate + Aminofructose 6-phosphate ⇌ Sedoheptulose7-phosphate + Iminoerythrose 4-phosphate  (cytosol)
   Genes: MAHDIM_09155

12. D-Sedoheptulose-7-phosphate:thiamin diphosphate glycolaldehydetransferase, EC 2.2.1.1
   TPP + Sedoheptulose7-phosphate ⇌ ribose-5-phosphate + 2-(1,2-Dihydroxyethyl)-TPP  (cytosol)
   Genes: MAHDIM_09155

13. D-xylulose-5-phosphate:thiamin diphosphate glycolaldehydetransferase, EC 2.2.1.1
   TPP + D-Xylulose5-phosphate ⇌ Glyceraldehyde3-phosphate + 2-(1,2-Dihydroxyethyl)-TPP  (cytosol)
   Genes: MAHDIM_09155

14. Sedoheptulose-7-phosphate:D-glyceraldehyde-3-phosphate glycolaldehyde transferase, EC 2.2.1.1
   Glyceraldehyde3-phosphate + Sedoheptulose7-phosphate ⇌ D-Xylulose5-phosphate + alpha-D-Ribose 5-phosphate  (cytosol)
   Genes: MAHDIM_09155

15. beta-D-Fructose 6-phosphate:D-glyceraldehyde-3-phosphate glycolaldehyde transferase, EC 2.2.1.1
   Glyceraldehyde3-phosphate + 6-O-phosphonato-beta-D-fructofuranose ⇌ D-Xylulose5-phosphate + D-Erythrose4-phosphate  (cytosol)
   Genes: MAHDIM_09155

16. sedoheptulose-7-phosphate:D-glyceraldehyde-3-phosphate glycolaldehydetransferase, EC 2.2.1.1
   Aminofructose 6-phosphate + alpha-D-Ribose 5-phosphate ⇌ Sedoheptulose7-phosphate + Iminoerythrose 4-phosphate  (cytosol)
   Genes: MAHDIM_09155

17. D-Sedoheptulose-7-phosphate:thiamin diphosphate glycolaldehydetransferase, EC 2.2.1.1
   TPP + Sedoheptulose7-phosphate ⇌ 2-(1,2-Dihydroxyethyl)-TPP + alpha-D-Ribose 5-phosphate  (cytosol)
   Genes: MAHDIM_09155

18. ATP:acetate phosphotransferase, EC 2.7.2.1
   ATP + Acetate ⇌ ADP + Acetylphosphate  (cytosol)
   Genes: MAHDIM_11590 or MAHDIM_11595

19. beta-D-Glucose 6-phosphate ketol-isomerase, EC 5.3.1.9
   beta-D-Glucose 6-phosphate ⇌ D-fructose-6-phosphate  (cytosol)
   Genes: MAHDIM_12300

20. alpha-D-Glucose 6-phosphate ketol-isomerase, EC 5.3.1.9
   D-glucose-6-phosphate ⇌ beta-D-Glucose 6-phosphate  (cytosol)
   Genes: MAHDIM_12300

21. 2-phospho-D-glycerate hydro-lyase (phosphoenolpyruvate-forming), EC 4.2.1.11
   2-Phospho-D-glycerate ⇌ H2O + Phosphoenolpyruvate  (cytosol)
   Genes: MAHDIM_02005 or MAHDIM_03710

22. ATP:pyruvate 2-O-phosphotransferase, EC 2.7.1.40
   H+ + ADP + Phosphoenolpyruvate → Pyruvate + ATP  (cytosol)
   Genes: MAHDIM_07585

23. (S)-Lactate:NAD+ oxidoreductase, EC 1.1.1.27
   NAD + L-Lactate ⇌ H+ + Pyruvate + NADH  (cytosol)
   Genes: MAHDIM_02510 or MAHDIM_02850 or MAHDIM_06440 or MAHDIM_07580

24. GTP:pyruvate 2-O-phosphotransferase, EC 2.7.1.40
   H+ + Phosphoenolpyruvate + GDP → Pyruvate + GTP  (cytosol)
   Genes: MAHDIM_07585

25. CTP:pyruvate 2-O-phosphotransferase, EC 2.7.1.40
   H+ + Phosphoenolpyruvate + CDP → Pyruvate + CTP  (cytosol)
   Genes: MAHDIM_07585

26. UTP:pyruvate 2-O-phosphotransferase, EC 2.7.1.40
   H+ + UDP + Phosphoenolpyruvate → Pyruvate + UTP  (cytosol)
   Genes: MAHDIM_07585

27. ITP:pyruvate 2-O-phosphotransferase, EC 2.7.1.40
   H+ + Phosphoenolpyruvate + IDP → Pyruvate + ITP  (cytosol)
   Genes: MAHDIM_07585

28. dATP:pyruvate 2-O-phosphotransferase, EC 2.7.1.40
   H+ + Phosphoenolpyruvate + dADP → Pyruvate + dATP  (cytosol)
   Genes: MAHDIM_07585

29. dGTP:pyruvate 2-O-phosphotransferase, EC 2.7.1.40
   H+ + Phosphoenolpyruvate + dGDP → Pyruvate + dGTP  (cytosol)
   Genes: MAHDIM_07585

30. NTP:pyruvate O2-phosphotransferase, EC 2.7.1.40
   H+ + Phosphoenolpyruvate + NDP → Pyruvate + NTP  (cytosol)
   Genes: MAHDIM_07585

31. ATP:beta-D-glucose 6-phosphotransferase, EC 2.7.1.1, 2.7.1.2
   beta-D-Glucose + ATP → H+ + ADP + beta-D-Glucose 6-phosphate  (cytosol)
   Genes: MAHDIM_11645

32. 3-Mercaptolactate:NAD+ oxidoreductase, EC 1.1.1.27
   NAD + 3-Mercaptolactate ⇌ H+ + NADH + Mercaptopyruvate  (cytosol)
   Genes: MAHDIM_02510 or MAHDIM_02850 or MAHDIM_06440 or MAHDIM_07580

33. 3-Phospho-D-erythronate hydro-lyase, EC 4.2.1.11
   3-Phospho-D-erythronate ⇌ H2O + Phosphoenol-4-deoxy-3-tetrulosonate  (cytosol)
   Genes: MAHDIM_02005 or MAHDIM_03710

34. ATP:alpha-D-glucose 6-phosphotransferase, EC 2.7.1.1, 2.7.1.2
   ATP + ALPHA-D-GLUCOSE → H+ + ADP + 6-O-phosphonato-alpha-D-glucopyranose  (cytosol)
   Genes: MAHDIM_11645

35. alpha-D-Glucose 6-phosphate ketol-isomerase, EC 5.3.1.9
   6-O-phosphonato-alpha-D-glucopyranose ⇌ 6-O-phosphonato-beta-D-fructofuranose  (cytosol)
   Genes: MAHDIM_12300

36. Ribulose Phosphate 3 Epimerase, EC 5.1.3.1
   L-ribulose-5-phosphate ⇌ L-Xylulose 5-phosphate  (cytosol)
   Genes: MAHDIM_11200

Genes: MAHDIM_07585, MAHDIM_11645, MAHDIM_11590, MAHDIM_11595, MAHDIM_02005, MAHDIM_03710, MAHDIM_02510, MAHDIM_02850, MAHDIM_06440, MAHDIM_07580, MAHDIM_12300, MAHDIM_12650, MAHDIM_03160, MAHDIM_12715, MAHDIM_09155, MAHDIM_01840, MAHDIM_11200, MAHDIM_08150

Subsystem: Bifidobacterium shunt